Urea cycle in Staphylococcus aureus A5948
Subsystem of AGORA2 Staphylococcus aureus A5948, a genome-scale metabolic model of Staphylococcus aureus A5948, version 2.01. It holds 6 reactions and 7 genes.

1. N-acetylglutamate synthase (ACGS), EC 2.3.1.1
   Acetyl-CoA + L-glutamate → N-acetyl-L-glutamate(2-) + CoA + H+  (cytosol)
   Genes: 553567.3.1109_19_1.peg or 553567.3.1109_19_1.peg

2. Acetylornithine deacetylase, reversible (ACODAr), EC 3.5.1.14, 3.5.1.16
   N(2)-acetyl-L-ornithine + H2O ⇌ Acetate + Ornithine  (cytosol)
   Genes: 553567.3.1111_15.peg or 553567.3.1595.peg

3. ornithine carbamoyltransferase (OCBT), EC 2.1.3.3
   Carbamoyl phosphate + Ornithine ⇌ L-citrulline + H+ + phosphate  (cytosol)
   Genes: 553567.3.1363_21.peg or 553567.3.938_21.peg

4. N-acetyl-g-glutamyl-phosphate reductase (AGPR), EC 1.2.1.38
   2-acetamido-5-oxopentanoate + NADP+ + phosphate ⇌ N-acetyl-L-gamma-glutamyl phosphate(3-) + H+ + NADPH  (cytosol)
   Genes: 553567.3.1108.peg

5. Arginase (ARGN), EC 3.5.3.1
   L-arginine + H2O → Ornithine + Urea  (cytosol)
   Genes: SAGG_RS15785

6. Spermidine Synthase (SPMS), EC 2.5.1.16
   S-Adenosylmethioninamine + Putrescine → 5-Methylthioadenosine + H+ + Spermidine  (cytosol)

Genes: 553567.3.1109_19_1.peg, 553567.3.1111_15.peg, 553567.3.1595.peg, 553567.3.1108.peg, SAGG_RS15785, 553567.3.1363_21.peg, 553567.3.938_21.peg